One subsystem of ecModel (SysBioChalmers/EnzymeConstrained_humanModels), a genome-scale metabolic model of Homo sapiens: 2080 reactions and 218 genes (part 5 of 11).

812. (reversible) (No31)
   7.215e-06 prot_Q8WTX9 [extracellular] + pmet_HMR_1088_REV [cytosol] -> CoA [cytosol] + H+ [cytosol] + N-acetyl-LTE4 [cytosol]
   Genes: ZDHHC1

813. (reversible) (No32)
   7.215e-06 prot_Q96GR4 [extracellular] + pmet_HMR_1088_REV [cytosol] -> CoA [cytosol] + H+ [cytosol] + N-acetyl-LTE4 [cytosol]
   Genes: ZDHHC12

814. (reversible) (No33)
   7.215e-06 prot_Q9NYG2 [extracellular] + pmet_HMR_1088_REV [cytosol] -> CoA [cytosol] + H+ [cytosol] + N-acetyl-LTE4 [cytosol]
   Genes: ZDHHC3

815. (reversible) (No34)
   7.215e-06 prot_Q8WVZ1 [extracellular] + pmet_HMR_1088_REV [cytosol] -> CoA [cytosol] + H+ [cytosol] + N-acetyl-LTE4 [cytosol]
   Genes: ZDHHC19

816. (reversible) (No35)
   7.215e-06 prot_Q8N8M0 [extracellular] + pmet_HMR_1088_REV [cytosol] -> CoA [cytosol] + H+ [cytosol] + N-acetyl-LTE4 [cytosol]
   Genes: NAT16

817. (reversible) (No36)
   7.215e-06 prot_Q969W1 [extracellular] + pmet_HMR_1088_REV [cytosol] -> CoA [cytosol] + H+ [cytosol] + N-acetyl-LTE4 [cytosol]
   Genes: ZDHHC16

818. (reversible) (No37)
   7.215e-06 prot_Q56NI9 [extracellular] + pmet_HMR_1088_REV [cytosol] -> CoA [cytosol] + H+ [cytosol] + N-acetyl-LTE4 [cytosol]
   Genes: ESCO2

819. (reversible) (No38)
   7.215e-06 prot_Q6ZNC8 [extracellular] + pmet_HMR_1088_REV [cytosol] -> CoA [cytosol] + H+ [cytosol] + N-acetyl-LTE4 [cytosol]
   Genes: MBOAT1

820. (reversible) (No39)
   7.215e-06 prot_Q6UWP7 [extracellular] + pmet_HMR_1088_REV [cytosol] -> CoA [cytosol] + H+ [cytosol] + N-acetyl-LTE4 [cytosol]
   Genes: LCLAT1

821. (reversible) (No40)
   0.0015432 prot_P61599 [extracellular] + pmet_HMR_1088_REV [cytosol] -> CoA [cytosol] + H+ [cytosol] + N-acetyl-LTE4 [cytosol]
   Genes: NAA20

822. (reversible) (No41)
   7.215e-06 prot_Q6UX98 [extracellular] + pmet_HMR_1088_REV [cytosol] -> CoA [cytosol] + H+ [cytosol] + N-acetyl-LTE4 [cytosol]
   Genes: ZDHHC24

823. (reversible) (No42)
   7.215e-06 prot_Q8IZN3 [extracellular] + pmet_HMR_1088_REV [cytosol] -> CoA [cytosol] + H+ [cytosol] + N-acetyl-LTE4 [cytosol]
   Genes: ZDHHC14

824. (reversible) (No43)
   7.215e-06 prot_Q8IVQ6 [extracellular] + pmet_HMR_1088_REV [cytosol] -> CoA [cytosol] + H+ [cytosol] + N-acetyl-LTE4 [cytosol]
   Genes: ZDHHC21

825. (reversible) (No44)
   0.00038389 prot_Q643R3 [extracellular] + pmet_HMR_1088_REV [cytosol] -> CoA [cytosol] + H+ [cytosol] + N-acetyl-LTE4 [cytosol]
   Genes: LPCAT4

826. (reversible) (No45)
   7.215e-06 prot_Q8IUH4 [extracellular] + pmet_HMR_1088_REV [cytosol] -> CoA [cytosol] + H+ [cytosol] + N-acetyl-LTE4 [cytosol]
   Genes: ZDHHC13

827. (reversible) (No46)
   7.215e-06 prot_Q8N966 [extracellular] + pmet_HMR_1088_REV [cytosol] -> CoA [cytosol] + H+ [cytosol] + N-acetyl-LTE4 [cytosol]
   Genes: ZDHHC22

828. (reversible) (No47)
   7.215e-06 prot_Q96T53 [extracellular] + pmet_HMR_1088_REV [cytosol] -> CoA [cytosol] + H+ [cytosol] + N-acetyl-LTE4 [cytosol]
   Genes: MBOAT4

829. (reversible) (No48)
   7.215e-06 prot_Q5W0Z9 [extracellular] + pmet_HMR_1088_REV [cytosol] -> CoA [cytosol] + H+ [cytosol] + N-acetyl-LTE4 [cytosol]
   Genes: ZDHHC20

830. (reversible) (No49)
   7.215e-06 prot_Q6ZPD8 [extracellular] + pmet_HMR_1088_REV [cytosol] -> CoA [cytosol] + H+ [cytosol] + N-acetyl-LTE4 [cytosol]
   Genes: DGAT2L6

831. (reversible) (No50)
   7.215e-06 prot_Q8IYP9 [extracellular] + pmet_HMR_1088_REV [cytosol] -> CoA [cytosol] + H+ [cytosol] + N-acetyl-LTE4 [cytosol]
   Genes: ZDHHC23

832. (No2)
   pmet_HMR_1088 [cytosol] + 9.4162e-06 prot_Q5VTY9 [extracellular] -> acetyl-CoA [cytosol] + leukotriene E4 [cytosol]
   Genes: HHAT

833. (No3)
   pmet_HMR_1088 [cytosol] + 0.00038389 prot_Q7L5N7 [extracellular] -> acetyl-CoA [cytosol] + leukotriene E4 [cytosol]
   Genes: LPCAT2

834. (No4)
   pmet_HMR_1088 [cytosol] + 9.4162e-06 prot_Q8WUY8 [extracellular] -> acetyl-CoA [cytosol] + leukotriene E4 [cytosol]
   Genes: NAT14

835. (No5)
   pmet_HMR_1088 [cytosol] + 4.2735e-08 prot_Q9Y371 [extracellular] -> acetyl-CoA [cytosol] + leukotriene E4 [cytosol]
   Genes: SH3GLB1

836. (No6)
   pmet_HMR_1088 [cytosol] + 9.4162e-06 prot_Q9ULC8 [extracellular] -> acetyl-CoA [cytosol] + leukotriene E4 [cytosol]
   Genes: ZDHHC8

837. (No7)
   pmet_HMR_1088 [cytosol] + 3.1095e-08 prot_Q9NST1 [extracellular] -> acetyl-CoA [cytosol] + leukotriene E4 [cytosol]
   Genes: PNPLA3

838. (No8)
   pmet_HMR_1088 [cytosol] + 9.2593e-05 prot_P41227 [extracellular] -> acetyl-CoA [cytosol] + leukotriene E4 [cytosol]
   Genes: NAA10

839. (No9)
   pmet_HMR_1088 [cytosol] + 9.4162e-06 prot_Q9H237 [extracellular] -> acetyl-CoA [cytosol] + leukotriene E4 [cytosol]
   Genes: PORCN

840. (No10)
   pmet_HMR_1088 [cytosol] + 9.4162e-06 prot_Q96MV8 [extracellular] -> acetyl-CoA [cytosol] + leukotriene E4 [cytosol]
   Genes: ZDHHC15

841. (No11)
   pmet_HMR_1088 [cytosol] + 9.4162e-06 prot_Q8NCC3 [extracellular] -> acetyl-CoA [cytosol] + leukotriene E4 [cytosol]
   Genes: PLA2G15

842. (No12)
   pmet_HMR_1088 [cytosol] + 9.4162e-06 prot_Q9UIJ5 [extracellular] -> acetyl-CoA [cytosol] + leukotriene E4 [cytosol]
   Genes: ZDHHC2

843. (No13)
   pmet_HMR_1088 [cytosol] + 9.4162e-06 prot_O15498 [extracellular] -> acetyl-CoA [cytosol] + leukotriene E4 [cytosol]
   Genes: YKT6

844. (No14)
   pmet_HMR_1088 [cytosol] + 9.4162e-06 prot_Q9BTE0 [extracellular] -> acetyl-CoA [cytosol] + leukotriene E4 [cytosol]
   Genes: NAT9

845. (No15)
   pmet_HMR_1088 [cytosol] + 9.4162e-06 prot_Q86UY6 [extracellular] -> acetyl-CoA [cytosol] + leukotriene E4 [cytosol]
   Genes: NAA40

846. (No16)
   pmet_HMR_1088 [cytosol] + 0.00038389 prot_Q6P1A2 [extracellular] -> acetyl-CoA [cytosol] + leukotriene E4 [cytosol]
   Genes: LPCAT3

847. (No17)
   pmet_HMR_1088 [cytosol] + 0.0015432 prot_Q9GZZ1 [extracellular] -> acetyl-CoA [cytosol] + leukotriene E4 [cytosol]
   Genes: NAA50

848. (No18)
   pmet_HMR_1088 [cytosol] + 6.4901e-05 prot_Q9H7X0 [extracellular] -> acetyl-CoA [cytosol] + leukotriene E4 [cytosol]
   Genes: NAA60

849. (No19)
   pmet_HMR_1088 [cytosol] + 9.4162e-06 prot_Q92604 [extracellular] -> acetyl-CoA [cytosol] + leukotriene E4 [cytosol]
   Genes: LPGAT1

850. (No20)
   pmet_HMR_1088 [cytosol] + 9.4162e-06 prot_Q96N66 [extracellular] -> acetyl-CoA [cytosol] + leukotriene E4 [cytosol]
   Genes: MBOAT7

851. (No21)
   pmet_HMR_1088 [cytosol] + 9.4162e-06 prot_Q9NWW9 [extracellular] -> acetyl-CoA [cytosol] + leukotriene E4 [cytosol]
   Genes: PLAAT2

852. (No22)
   pmet_HMR_1088 [cytosol] + 9.4162e-06 prot_Q9H0A0 [extracellular] -> acetyl-CoA [cytosol] + leukotriene E4 [cytosol]
   Genes: NAT10

853. (No23)
   pmet_HMR_1088 [cytosol] + 9.4162e-06 prot_Q9NPG8 [extracellular] -> acetyl-CoA [cytosol] + leukotriene E4 [cytosol]
   Genes: ZDHHC4

854. (No24)
   pmet_HMR_1088 [cytosol] + 9.4162e-06 prot_Q5FWF5 [extracellular] -> acetyl-CoA [cytosol] + leukotriene E4 [cytosol]
   Genes: ESCO1

855. (No25)
   pmet_HMR_1088 [cytosol] + 9.4162e-06 prot_Q6ZWT7 [extracellular] -> acetyl-CoA [cytosol] + leukotriene E4 [cytosol]
   Genes: MBOAT2

856. (No26)
   pmet_HMR_1088 [cytosol] + 9.4162e-06 prot_Q9UHE5 [extracellular] -> acetyl-CoA [cytosol] + leukotriene E4 [cytosol]
   Genes: NAT8

857. (No27)
   9.4162e-06 prot_Q9Y234 [extracellular] + pmet_HMR_1088 [cytosol] -> acetyl-CoA [cytosol] + leukotriene E4 [cytosol]
   Genes: LIPT1

858. (No28)
   pmet_HMR_1088 [cytosol] + 0.00038389 prot_Q8NF37 [extracellular] -> acetyl-CoA [cytosol] + leukotriene E4 [cytosol]
   Genes: LPCAT1

859. (No29)
   pmet_HMR_1088 [cytosol] + 9.4162e-06 prot_Q9NXF8 [extracellular] -> acetyl-CoA [cytosol] + leukotriene E4 [cytosol]
   Genes: ZDHHC7

860. (No30)
   pmet_HMR_1088 [cytosol] + 9.4162e-06 prot_Q9C0B5 [extracellular] -> acetyl-CoA [cytosol] + leukotriene E4 [cytosol]
   Genes: ZDHHC5

861. (No31)
   pmet_HMR_1088 [cytosol] + 9.4162e-06 prot_Q8WTX9 [extracellular] -> acetyl-CoA [cytosol] + leukotriene E4 [cytosol]
   Genes: ZDHHC1

862. (No32)
   pmet_HMR_1088 [cytosol] + 9.4162e-06 prot_Q96GR4 [extracellular] -> acetyl-CoA [cytosol] + leukotriene E4 [cytosol]
   Genes: ZDHHC12

863. (No33)
   pmet_HMR_1088 [cytosol] + 9.4162e-06 prot_Q9NYG2 [extracellular] -> acetyl-CoA [cytosol] + leukotriene E4 [cytosol]
   Genes: ZDHHC3

864. (No34)
   pmet_HMR_1088 [cytosol] + 9.4162e-06 prot_Q8WVZ1 [extracellular] -> acetyl-CoA [cytosol] + leukotriene E4 [cytosol]
   Genes: ZDHHC19

865. (No35)
   pmet_HMR_1088 [cytosol] + 9.4162e-06 prot_Q8N8M0 [extracellular] -> acetyl-CoA [cytosol] + leukotriene E4 [cytosol]
   Genes: NAT16

866. (No36)
   pmet_HMR_1088 [cytosol] + 9.4162e-06 prot_Q969W1 [extracellular] -> acetyl-CoA [cytosol] + leukotriene E4 [cytosol]
   Genes: ZDHHC16

867. (No37)
   pmet_HMR_1088 [cytosol] + 9.4162e-06 prot_Q56NI9 [extracellular] -> acetyl-CoA [cytosol] + leukotriene E4 [cytosol]
   Genes: ESCO2

868. (No38)
   pmet_HMR_1088 [cytosol] + 9.4162e-06 prot_Q6ZNC8 [extracellular] -> acetyl-CoA [cytosol] + leukotriene E4 [cytosol]
   Genes: MBOAT1

869. (No39)
   pmet_HMR_1088 [cytosol] + 9.4162e-06 prot_Q6UWP7 [extracellular] -> acetyl-CoA [cytosol] + leukotriene E4 [cytosol]
   Genes: LCLAT1

870. (No40)
   pmet_HMR_1088 [cytosol] + 0.0015432 prot_P61599 [extracellular] -> acetyl-CoA [cytosol] + leukotriene E4 [cytosol]
   Genes: NAA20

871. (No41)
   pmet_HMR_1088 [cytosol] + 9.4162e-06 prot_Q6UX98 [extracellular] -> acetyl-CoA [cytosol] + leukotriene E4 [cytosol]
   Genes: ZDHHC24

872. (No42)
   pmet_HMR_1088 [cytosol] + 9.4162e-06 prot_Q8IZN3 [extracellular] -> acetyl-CoA [cytosol] + leukotriene E4 [cytosol]
   Genes: ZDHHC14

873. (No43)
   pmet_HMR_1088 [cytosol] + 9.4162e-06 prot_Q8IVQ6 [extracellular] -> acetyl-CoA [cytosol] + leukotriene E4 [cytosol]
   Genes: ZDHHC21

874. (No44)
   pmet_HMR_1088 [cytosol] + 0.00038389 prot_Q643R3 [extracellular] -> acetyl-CoA [cytosol] + leukotriene E4 [cytosol]
   Genes: LPCAT4

875. (No45)
   pmet_HMR_1088 [cytosol] + 9.4162e-06 prot_Q8IUH4 [extracellular] -> acetyl-CoA [cytosol] + leukotriene E4 [cytosol]
   Genes: ZDHHC13

876. (No46)
   pmet_HMR_1088 [cytosol] + 9.4162e-06 prot_Q8N966 [extracellular] -> acetyl-CoA [cytosol] + leukotriene E4 [cytosol]
   Genes: ZDHHC22

877. (No47)
   pmet_HMR_1088 [cytosol] + 9.4162e-06 prot_Q96T53 [extracellular] -> acetyl-CoA [cytosol] + leukotriene E4 [cytosol]
   Genes: MBOAT4

878. (No48)
   pmet_HMR_1088 [cytosol] + 9.4162e-06 prot_Q5W0Z9 [extracellular] -> acetyl-CoA [cytosol] + leukotriene E4 [cytosol]
   Genes: ZDHHC20

879. (No49)
   pmet_HMR_1088 [cytosol] + 9.4162e-06 prot_Q6ZPD8 [extracellular] -> acetyl-CoA [cytosol] + leukotriene E4 [cytosol]
   Genes: DGAT2L6

880. (No50)
   pmet_HMR_1088 [cytosol] + 9.4162e-06 prot_Q8IYP9 [extracellular] -> acetyl-CoA [cytosol] + leukotriene E4 [cytosol]
   Genes: ZDHHC23

881. (No51)
   pmet_HMR_1088 [cytosol] + 9.4162e-06 prot_Q86VE3 [extracellular] -> acetyl-CoA [cytosol] + leukotriene E4 [cytosol]
   Genes: SATL1

882. (No52)
   pmet_HMR_1088 [cytosol] + 9.4162e-06 prot_Q8IUH5 [extracellular] -> acetyl-CoA [cytosol] + leukotriene E4 [cytosol]
   Genes: ZDHHC17

883. (No53)
   pmet_HMR_1088 [cytosol] + 9.4162e-06 prot_Q9Y397 [extracellular] -> acetyl-CoA [cytosol] + leukotriene E4 [cytosol]
   Genes: ZDHHC9

884. (No54)
   pmet_HMR_1088 [cytosol] + 9.4162e-06 prot_Q9H8X9 [extracellular] -> acetyl-CoA [cytosol] + leukotriene E4 [cytosol]
   Genes: ZDHHC11

885. (No55)
   pmet_HMR_1088 [cytosol] + 9.4162e-06 prot_Q5SZD4 [extracellular] -> acetyl-CoA [cytosol] + leukotriene E4 [cytosol]
   Genes: GLYATL3

886. (No56)
   pmet_HMR_1088 [cytosol] + 9.4162e-06 prot_Q9NUE0 [extracellular] -> acetyl-CoA [cytosol] + leukotriene E4 [cytosol]
   Genes: ZDHHC18

887. (No57)
   pmet_HMR_1088 [cytosol] + 9.4162e-06 prot_P0C7U3 [extracellular] -> acetyl-CoA [cytosol] + leukotriene E4 [cytosol]
   Genes: ZDHHC11B

888. (No58)
   pmet_HMR_1088 [cytosol] + 9.4162e-06 prot_Q93015 [extracellular] -> acetyl-CoA [cytosol] + leukotriene E4 [cytosol]
   Genes: NAA80

889. (arm)
   CoA + H+ + N-acetyl-LTE4 -> pmet_HMR_1091  (nucleus)
   Genes: ZDHHC6 or HHAT or LPCAT2 or NAT14 or SH3GLB1 or ZDHHC8 or PNPLA3 or NAA10 or PORCN or ZDHHC15 or PLA2G15 or ZDHHC2 or YKT6 or NAT9 or NAA40 or LPCAT3 or NAA50 or NAA60 or LPGAT1 or MBOAT7 or PLAAT2 or NAT10 or ZDHHC4 or ESCO1 or MBOAT2 or NAT8 or LIPT1 or LPCAT1 or ZDHHC7 or ZDHHC5 or ZDHHC1 or ZDHHC12 or ZDHHC3 or ZDHHC19 or NAT16 or ZDHHC16 or ESCO2 or MBOAT1 or LCLAT1 or NAA20 or ZDHHC24 or ZDHHC14 or ZDHHC21 or LPCAT4 or ZDHHC13 or ZDHHC22 or MBOAT4 or ZDHHC20 or DGAT2L6 or ZDHHC23 or SATL1 or ZDHHC17 or ZDHHC9 or ZDHHC11 or GLYATL3 or ZDHHC18 or ZDHHC11B or NAA80

890. (No1)
   9.4162e-06 prot_Q9H6R6 [extracellular] + pmet_HMR_1091 [nucleus] -> acetyl-CoA [nucleus] + leukotriene E4 [nucleus]
   Genes: ZDHHC6

891. (reversible) (arm)
   acetyl-CoA + leukotriene E4 -> pmet_HMR_1091_REV  (nucleus)
   Genes: ZDHHC6 or HHAT or LPCAT2 or NAT14 or SH3GLB1 or ZDHHC8 or PNPLA3 or NAA10 or PORCN or ZDHHC15 or PLA2G15 or ZDHHC2 or YKT6 or NAT9 or NAA40 or LPCAT3 or NAA50 or NAA60 or LPGAT1 or MBOAT7 or PLAAT2 or NAT10 or ZDHHC4 or ESCO1 or MBOAT2 or NAT8 or LIPT1 or LPCAT1 or ZDHHC7 or ZDHHC5 or ZDHHC1 or ZDHHC12 or ZDHHC3 or ZDHHC19 or NAT16 or ZDHHC16 or ESCO2 or MBOAT1 or LCLAT1 or NAA20 or ZDHHC24 or ZDHHC14 or ZDHHC21 or LPCAT4 or ZDHHC13 or ZDHHC22 or MBOAT4 or ZDHHC20 or DGAT2L6 or ZDHHC23 or SATL1 or ZDHHC17 or ZDHHC9 or ZDHHC11 or GLYATL3 or ZDHHC18 or ZDHHC11B or NAA80

892. (reversible) (No1)
   7.215e-06 prot_Q9H6R6 [extracellular] + pmet_HMR_1091_REV [nucleus] -> CoA [nucleus] + H+ [nucleus] + N-acetyl-LTE4 [nucleus]
   Genes: ZDHHC6

893. (reversible) (No2)
   7.215e-06 prot_Q5VTY9 [extracellular] + pmet_HMR_1091_REV [nucleus] -> CoA [nucleus] + H+ [nucleus] + N-acetyl-LTE4 [nucleus]
   Genes: HHAT

894. (reversible) (No3)
   0.00038389 prot_Q7L5N7 [extracellular] + pmet_HMR_1091_REV [nucleus] -> CoA [nucleus] + H+ [nucleus] + N-acetyl-LTE4 [nucleus]
   Genes: LPCAT2

895. (reversible) (No4)
   7.215e-06 prot_Q8WUY8 [extracellular] + pmet_HMR_1091_REV [nucleus] -> CoA [nucleus] + H+ [nucleus] + N-acetyl-LTE4 [nucleus]
   Genes: NAT14

896. (reversible) (No5)
   7.215e-06 prot_Q9Y371 [extracellular] + pmet_HMR_1091_REV [nucleus] -> CoA [nucleus] + H+ [nucleus] + N-acetyl-LTE4 [nucleus]
   Genes: SH3GLB1

897. (reversible) (No6)
   7.215e-06 prot_Q9ULC8 [extracellular] + pmet_HMR_1091_REV [nucleus] -> CoA [nucleus] + H+ [nucleus] + N-acetyl-LTE4 [nucleus]
   Genes: ZDHHC8

898. (reversible) (No7)
   3.1095e-08 prot_Q9NST1 [extracellular] + pmet_HMR_1091_REV [nucleus] -> CoA [nucleus] + H+ [nucleus] + N-acetyl-LTE4 [nucleus]
   Genes: PNPLA3

899. (reversible) (No8)
   9.2593e-05 prot_P41227 [extracellular] + pmet_HMR_1091_REV [nucleus] -> CoA [nucleus] + H+ [nucleus] + N-acetyl-LTE4 [nucleus]
   Genes: NAA10

900. (reversible) (No9)
   7.215e-06 prot_Q9H237 [extracellular] + pmet_HMR_1091_REV [nucleus] -> CoA [nucleus] + H+ [nucleus] + N-acetyl-LTE4 [nucleus]
   Genes: PORCN

901. (reversible) (No10)
   7.215e-06 prot_Q96MV8 [extracellular] + pmet_HMR_1091_REV [nucleus] -> CoA [nucleus] + H+ [nucleus] + N-acetyl-LTE4 [nucleus]
   Genes: ZDHHC15

902. (reversible) (No11)
   7.215e-06 prot_Q8NCC3 [extracellular] + pmet_HMR_1091_REV [nucleus] -> CoA [nucleus] + H+ [nucleus] + N-acetyl-LTE4 [nucleus]
   Genes: PLA2G15

903. (reversible) (No12)
   7.215e-06 prot_Q9UIJ5 [extracellular] + pmet_HMR_1091_REV [nucleus] -> CoA [nucleus] + H+ [nucleus] + N-acetyl-LTE4 [nucleus]
   Genes: ZDHHC2

904. (reversible) (No13)
   7.215e-06 prot_O15498 [extracellular] + pmet_HMR_1091_REV [nucleus] -> CoA [nucleus] + H+ [nucleus] + N-acetyl-LTE4 [nucleus]
   Genes: YKT6

905. (reversible) (No14)
   7.215e-06 prot_Q9BTE0 [extracellular] + pmet_HMR_1091_REV [nucleus] -> CoA [nucleus] + H+ [nucleus] + N-acetyl-LTE4 [nucleus]
   Genes: NAT9

906. (reversible) (No15)
   7.215e-06 prot_Q86UY6 [extracellular] + pmet_HMR_1091_REV [nucleus] -> CoA [nucleus] + H+ [nucleus] + N-acetyl-LTE4 [nucleus]
   Genes: NAA40

907. (reversible) (No16)
   0.00038389 prot_Q6P1A2 [extracellular] + pmet_HMR_1091_REV [nucleus] -> CoA [nucleus] + H+ [nucleus] + N-acetyl-LTE4 [nucleus]
   Genes: LPCAT3

908. (reversible) (No17)
   0.0015432 prot_Q9GZZ1 [extracellular] + pmet_HMR_1091_REV [nucleus] -> CoA [nucleus] + H+ [nucleus] + N-acetyl-LTE4 [nucleus]
   Genes: NAA50

909. (reversible) (No18)
   7.215e-06 prot_Q9H7X0 [extracellular] + pmet_HMR_1091_REV [nucleus] -> CoA [nucleus] + H+ [nucleus] + N-acetyl-LTE4 [nucleus]
   Genes: NAA60

910. (reversible) (No19)
   7.215e-06 prot_Q92604 [extracellular] + pmet_HMR_1091_REV [nucleus] -> CoA [nucleus] + H+ [nucleus] + N-acetyl-LTE4 [nucleus]
   Genes: LPGAT1

911. (reversible) (No20)
   7.215e-06 prot_Q96N66 [extracellular] + pmet_HMR_1091_REV [nucleus] -> CoA [nucleus] + H+ [nucleus] + N-acetyl-LTE4 [nucleus]
   Genes: MBOAT7

912. (reversible) (No21)
   7.215e-06 prot_Q9NWW9 [extracellular] + pmet_HMR_1091_REV [nucleus] -> CoA [nucleus] + H+ [nucleus] + N-acetyl-LTE4 [nucleus]
   Genes: PLAAT2

913. (reversible) (No22)
   7.215e-06 prot_Q9H0A0 [extracellular] + pmet_HMR_1091_REV [nucleus] -> CoA [nucleus] + H+ [nucleus] + N-acetyl-LTE4 [nucleus]
   Genes: NAT10

914. (reversible) (No23)
   7.215e-06 prot_Q9NPG8 [extracellular] + pmet_HMR_1091_REV [nucleus] -> CoA [nucleus] + H+ [nucleus] + N-acetyl-LTE4 [nucleus]
   Genes: ZDHHC4

915. (reversible) (No24)
   7.215e-06 prot_Q5FWF5 [extracellular] + pmet_HMR_1091_REV [nucleus] -> CoA [nucleus] + H+ [nucleus] + N-acetyl-LTE4 [nucleus]
   Genes: ESCO1

916. (reversible) (No25)
   7.215e-06 prot_Q6ZWT7 [extracellular] + pmet_HMR_1091_REV [nucleus] -> CoA [nucleus] + H+ [nucleus] + N-acetyl-LTE4 [nucleus]
   Genes: MBOAT2

917. (reversible) (No26)
   7.215e-06 prot_Q9UHE5 [extracellular] + pmet_HMR_1091_REV [nucleus] -> CoA [nucleus] + H+ [nucleus] + N-acetyl-LTE4 [nucleus]
   Genes: NAT8

918. (reversible) (No27)
   7.215e-06 prot_Q9Y234 [extracellular] + pmet_HMR_1091_REV [nucleus] -> CoA [nucleus] + H+ [nucleus] + N-acetyl-LTE4 [nucleus]
   Genes: LIPT1

919. (reversible) (No28)
   0.00038389 prot_Q8NF37 [extracellular] + pmet_HMR_1091_REV [nucleus] -> CoA [nucleus] + H+ [nucleus] + N-acetyl-LTE4 [nucleus]
   Genes: LPCAT1

920. (reversible) (No29)
   7.215e-06 prot_Q9NXF8 [extracellular] + pmet_HMR_1091_REV [nucleus] -> CoA [nucleus] + H+ [nucleus] + N-acetyl-LTE4 [nucleus]
   Genes: ZDHHC7

921. (reversible) (No30)
   7.215e-06 prot_Q9C0B5 [extracellular] + pmet_HMR_1091_REV [nucleus] -> CoA [nucleus] + H+ [nucleus] + N-acetyl-LTE4 [nucleus]
   Genes: ZDHHC5

922. (reversible) (No31)
   7.215e-06 prot_Q8WTX9 [extracellular] + pmet_HMR_1091_REV [nucleus] -> CoA [nucleus] + H+ [nucleus] + N-acetyl-LTE4 [nucleus]
   Genes: ZDHHC1

923. (reversible) (No32)
   7.215e-06 prot_Q96GR4 [extracellular] + pmet_HMR_1091_REV [nucleus] -> CoA [nucleus] + H+ [nucleus] + N-acetyl-LTE4 [nucleus]
   Genes: ZDHHC12

924. (reversible) (No33)
   7.215e-06 prot_Q9NYG2 [extracellular] + pmet_HMR_1091_REV [nucleus] -> CoA [nucleus] + H+ [nucleus] + N-acetyl-LTE4 [nucleus]
   Genes: ZDHHC3

925. (reversible) (No34)
   7.215e-06 prot_Q8WVZ1 [extracellular] + pmet_HMR_1091_REV [nucleus] -> CoA [nucleus] + H+ [nucleus] + N-acetyl-LTE4 [nucleus]
   Genes: ZDHHC19

926. (reversible) (No35)
   7.215e-06 prot_Q8N8M0 [extracellular] + pmet_HMR_1091_REV [nucleus] -> CoA [nucleus] + H+ [nucleus] + N-acetyl-LTE4 [nucleus]
   Genes: NAT16

927. (reversible) (No36)
   7.215e-06 prot_Q969W1 [extracellular] + pmet_HMR_1091_REV [nucleus] -> CoA [nucleus] + H+ [nucleus] + N-acetyl-LTE4 [nucleus]
   Genes: ZDHHC16

928. (reversible) (No37)
   7.215e-06 prot_Q56NI9 [extracellular] + pmet_HMR_1091_REV [nucleus] -> CoA [nucleus] + H+ [nucleus] + N-acetyl-LTE4 [nucleus]
   Genes: ESCO2

929. (reversible) (No38)
   7.215e-06 prot_Q6ZNC8 [extracellular] + pmet_HMR_1091_REV [nucleus] -> CoA [nucleus] + H+ [nucleus] + N-acetyl-LTE4 [nucleus]
   Genes: MBOAT1

930. (reversible) (No39)
   7.215e-06 prot_Q6UWP7 [extracellular] + pmet_HMR_1091_REV [nucleus] -> CoA [nucleus] + H+ [nucleus] + N-acetyl-LTE4 [nucleus]
   Genes: LCLAT1

931. (reversible) (No40)
   0.0015432 prot_P61599 [extracellular] + pmet_HMR_1091_REV [nucleus] -> CoA [nucleus] + H+ [nucleus] + N-acetyl-LTE4 [nucleus]
   Genes: NAA20

932. (reversible) (No41)
   7.215e-06 prot_Q6UX98 [extracellular] + pmet_HMR_1091_REV [nucleus] -> CoA [nucleus] + H+ [nucleus] + N-acetyl-LTE4 [nucleus]
   Genes: ZDHHC24

933. (reversible) (No42)
   7.215e-06 prot_Q8IZN3 [extracellular] + pmet_HMR_1091_REV [nucleus] -> CoA [nucleus] + H+ [nucleus] + N-acetyl-LTE4 [nucleus]
   Genes: ZDHHC14

934. (reversible) (No43)
   7.215e-06 prot_Q8IVQ6 [extracellular] + pmet_HMR_1091_REV [nucleus] -> CoA [nucleus] + H+ [nucleus] + N-acetyl-LTE4 [nucleus]
   Genes: ZDHHC21

935. (reversible) (No44)
   0.00038389 prot_Q643R3 [extracellular] + pmet_HMR_1091_REV [nucleus] -> CoA [nucleus] + H+ [nucleus] + N-acetyl-LTE4 [nucleus]
   Genes: LPCAT4

936. (reversible) (No45)
   7.215e-06 prot_Q8IUH4 [extracellular] + pmet_HMR_1091_REV [nucleus] -> CoA [nucleus] + H+ [nucleus] + N-acetyl-LTE4 [nucleus]
   Genes: ZDHHC13

937. (reversible) (No46)
   7.215e-06 prot_Q8N966 [extracellular] + pmet_HMR_1091_REV [nucleus] -> CoA [nucleus] + H+ [nucleus] + N-acetyl-LTE4 [nucleus]
   Genes: ZDHHC22

938. (reversible) (No47)
   7.215e-06 prot_Q96T53 [extracellular] + pmet_HMR_1091_REV [nucleus] -> CoA [nucleus] + H+ [nucleus] + N-acetyl-LTE4 [nucleus]
   Genes: MBOAT4

939. (reversible) (No48)
   7.215e-06 prot_Q5W0Z9 [extracellular] + pmet_HMR_1091_REV [nucleus] -> CoA [nucleus] + H+ [nucleus] + N-acetyl-LTE4 [nucleus]
   Genes: ZDHHC20

940. (reversible) (No49)
   7.215e-06 prot_Q6ZPD8 [extracellular] + pmet_HMR_1091_REV [nucleus] -> CoA [nucleus] + H+ [nucleus] + N-acetyl-LTE4 [nucleus]
   Genes: DGAT2L6

941. (reversible) (No50)
   7.215e-06 prot_Q8IYP9 [extracellular] + pmet_HMR_1091_REV [nucleus] -> CoA [nucleus] + H+ [nucleus] + N-acetyl-LTE4 [nucleus]
   Genes: ZDHHC23

942. (No2)
   9.4162e-06 prot_Q5VTY9 [extracellular] + pmet_HMR_1091 [nucleus] -> acetyl-CoA [nucleus] + leukotriene E4 [nucleus]
   Genes: HHAT

943. (No3)
   0.00038389 prot_Q7L5N7 [extracellular] + pmet_HMR_1091 [nucleus] -> acetyl-CoA [nucleus] + leukotriene E4 [nucleus]
   Genes: LPCAT2

944. (No4)
   9.4162e-06 prot_Q8WUY8 [extracellular] + pmet_HMR_1091 [nucleus] -> acetyl-CoA [nucleus] + leukotriene E4 [nucleus]
   Genes: NAT14

945. (No5)
   4.2735e-08 prot_Q9Y371 [extracellular] + pmet_HMR_1091 [nucleus] -> acetyl-CoA [nucleus] + leukotriene E4 [nucleus]
   Genes: SH3GLB1

946. (No6)
   9.4162e-06 prot_Q9ULC8 [extracellular] + pmet_HMR_1091 [nucleus] -> acetyl-CoA [nucleus] + leukotriene E4 [nucleus]
   Genes: ZDHHC8

947. (No7)
   3.1095e-08 prot_Q9NST1 [extracellular] + pmet_HMR_1091 [nucleus] -> acetyl-CoA [nucleus] + leukotriene E4 [nucleus]
   Genes: PNPLA3

948. (No8)
   9.2593e-05 prot_P41227 [extracellular] + pmet_HMR_1091 [nucleus] -> acetyl-CoA [nucleus] + leukotriene E4 [nucleus]
   Genes: NAA10

949. (No9)
   9.4162e-06 prot_Q9H237 [extracellular] + pmet_HMR_1091 [nucleus] -> acetyl-CoA [nucleus] + leukotriene E4 [nucleus]
   Genes: PORCN

950. (No10)
   9.4162e-06 prot_Q96MV8 [extracellular] + pmet_HMR_1091 [nucleus] -> acetyl-CoA [nucleus] + leukotriene E4 [nucleus]
   Genes: ZDHHC15

951. (No11)
   9.4162e-06 prot_Q8NCC3 [extracellular] + pmet_HMR_1091 [nucleus] -> acetyl-CoA [nucleus] + leukotriene E4 [nucleus]
   Genes: PLA2G15

952. (No12)
   9.4162e-06 prot_Q9UIJ5 [extracellular] + pmet_HMR_1091 [nucleus] -> acetyl-CoA [nucleus] + leukotriene E4 [nucleus]
   Genes: ZDHHC2

953. (No13)
   9.4162e-06 prot_O15498 [extracellular] + pmet_HMR_1091 [nucleus] -> acetyl-CoA [nucleus] + leukotriene E4 [nucleus]
   Genes: YKT6

954. (No14)
   9.4162e-06 prot_Q9BTE0 [extracellular] + pmet_HMR_1091 [nucleus] -> acetyl-CoA [nucleus] + leukotriene E4 [nucleus]
   Genes: NAT9

955. (No15)
   9.4162e-06 prot_Q86UY6 [extracellular] + pmet_HMR_1091 [nucleus] -> acetyl-CoA [nucleus] + leukotriene E4 [nucleus]
   Genes: NAA40

956. (No16)
   0.00038389 prot_Q6P1A2 [extracellular] + pmet_HMR_1091 [nucleus] -> acetyl-CoA [nucleus] + leukotriene E4 [nucleus]
   Genes: LPCAT3

957. (No17)
   0.0015432 prot_Q9GZZ1 [extracellular] + pmet_HMR_1091 [nucleus] -> acetyl-CoA [nucleus] + leukotriene E4 [nucleus]
   Genes: NAA50

958. (No18)
   6.4901e-05 prot_Q9H7X0 [extracellular] + pmet_HMR_1091 [nucleus] -> acetyl-CoA [nucleus] + leukotriene E4 [nucleus]
   Genes: NAA60

959. (No19)
   9.4162e-06 prot_Q92604 [extracellular] + pmet_HMR_1091 [nucleus] -> acetyl-CoA [nucleus] + leukotriene E4 [nucleus]
   Genes: LPGAT1

960. (No20)
   9.4162e-06 prot_Q96N66 [extracellular] + pmet_HMR_1091 [nucleus] -> acetyl-CoA [nucleus] + leukotriene E4 [nucleus]
   Genes: MBOAT7

961. (No21)
   9.4162e-06 prot_Q9NWW9 [extracellular] + pmet_HMR_1091 [nucleus] -> acetyl-CoA [nucleus] + leukotriene E4 [nucleus]
   Genes: PLAAT2

962. (No22)
   9.4162e-06 prot_Q9H0A0 [extracellular] + pmet_HMR_1091 [nucleus] -> acetyl-CoA [nucleus] + leukotriene E4 [nucleus]
   Genes: NAT10

963. (No23)
   9.4162e-06 prot_Q9NPG8 [extracellular] + pmet_HMR_1091 [nucleus] -> acetyl-CoA [nucleus] + leukotriene E4 [nucleus]
   Genes: ZDHHC4

964. (No24)
   9.4162e-06 prot_Q5FWF5 [extracellular] + pmet_HMR_1091 [nucleus] -> acetyl-CoA [nucleus] + leukotriene E4 [nucleus]
   Genes: ESCO1

965. (No25)
   9.4162e-06 prot_Q6ZWT7 [extracellular] + pmet_HMR_1091 [nucleus] -> acetyl-CoA [nucleus] + leukotriene E4 [nucleus]
   Genes: MBOAT2

966. (No26)
   9.4162e-06 prot_Q9UHE5 [extracellular] + pmet_HMR_1091 [nucleus] -> acetyl-CoA [nucleus] + leukotriene E4 [nucleus]
   Genes: NAT8

967. (No27)
   9.4162e-06 prot_Q9Y234 [extracellular] + pmet_HMR_1091 [nucleus] -> acetyl-CoA [nucleus] + leukotriene E4 [nucleus]
   Genes: LIPT1

968. (No28)
   0.00038389 prot_Q8NF37 [extracellular] + pmet_HMR_1091 [nucleus] -> acetyl-CoA [nucleus] + leukotriene E4 [nucleus]
   Genes: LPCAT1

969. (No29)
   9.4162e-06 prot_Q9NXF8 [extracellular] + pmet_HMR_1091 [nucleus] -> acetyl-CoA [nucleus] + leukotriene E4 [nucleus]
   Genes: ZDHHC7

970. (No30)
   9.4162e-06 prot_Q9C0B5 [extracellular] + pmet_HMR_1091 [nucleus] -> acetyl-CoA [nucleus] + leukotriene E4 [nucleus]
   Genes: ZDHHC5

971. (No31)
   9.4162e-06 prot_Q8WTX9 [extracellular] + pmet_HMR_1091 [nucleus] -> acetyl-CoA [nucleus] + leukotriene E4 [nucleus]
   Genes: ZDHHC1

972. (No32)
   9.4162e-06 prot_Q96GR4 [extracellular] + pmet_HMR_1091 [nucleus] -> acetyl-CoA [nucleus] + leukotriene E4 [nucleus]
   Genes: ZDHHC12

973. (No33)
   9.4162e-06 prot_Q9NYG2 [extracellular] + pmet_HMR_1091 [nucleus] -> acetyl-CoA [nucleus] + leukotriene E4 [nucleus]
   Genes: ZDHHC3

974. (No34)
   9.4162e-06 prot_Q8WVZ1 [extracellular] + pmet_HMR_1091 [nucleus] -> acetyl-CoA [nucleus] + leukotriene E4 [nucleus]
   Genes: ZDHHC19

975. (No35)
   9.4162e-06 prot_Q8N8M0 [extracellular] + pmet_HMR_1091 [nucleus] -> acetyl-CoA [nucleus] + leukotriene E4 [nucleus]
   Genes: NAT16

976. (No36)
   9.4162e-06 prot_Q969W1 [extracellular] + pmet_HMR_1091 [nucleus] -> acetyl-CoA [nucleus] + leukotriene E4 [nucleus]
   Genes: ZDHHC16

977. (No37)
   9.4162e-06 prot_Q56NI9 [extracellular] + pmet_HMR_1091 [nucleus] -> acetyl-CoA [nucleus] + leukotriene E4 [nucleus]
   Genes: ESCO2

978. (No38)
   9.4162e-06 prot_Q6ZNC8 [extracellular] + pmet_HMR_1091 [nucleus] -> acetyl-CoA [nucleus] + leukotriene E4 [nucleus]
   Genes: MBOAT1

979. (No39)
   9.4162e-06 prot_Q6UWP7 [extracellular] + pmet_HMR_1091 [nucleus] -> acetyl-CoA [nucleus] + leukotriene E4 [nucleus]
   Genes: LCLAT1

980. (No40)
   0.0015432 prot_P61599 [extracellular] + pmet_HMR_1091 [nucleus] -> acetyl-CoA [nucleus] + leukotriene E4 [nucleus]
   Genes: NAA20

981. (No41)
   9.4162e-06 prot_Q6UX98 [extracellular] + pmet_HMR_1091 [nucleus] -> acetyl-CoA [nucleus] + leukotriene E4 [nucleus]
   Genes: ZDHHC24

982. (No42)
   9.4162e-06 prot_Q8IZN3 [extracellular] + pmet_HMR_1091 [nucleus] -> acetyl-CoA [nucleus] + leukotriene E4 [nucleus]
   Genes: ZDHHC14

983. (No43)
   9.4162e-06 prot_Q8IVQ6 [extracellular] + pmet_HMR_1091 [nucleus] -> acetyl-CoA [nucleus] + leukotriene E4 [nucleus]
   Genes: ZDHHC21

984. (No44)
   0.00038389 prot_Q643R3 [extracellular] + pmet_HMR_1091 [nucleus] -> acetyl-CoA [nucleus] + leukotriene E4 [nucleus]
   Genes: LPCAT4

985. (No45)
   9.4162e-06 prot_Q8IUH4 [extracellular] + pmet_HMR_1091 [nucleus] -> acetyl-CoA [nucleus] + leukotriene E4 [nucleus]
   Genes: ZDHHC13

986. (No46)
   9.4162e-06 prot_Q8N966 [extracellular] + pmet_HMR_1091 [nucleus] -> acetyl-CoA [nucleus] + leukotriene E4 [nucleus]
   Genes: ZDHHC22

987. (No47)
   9.4162e-06 prot_Q96T53 [extracellular] + pmet_HMR_1091 [nucleus] -> acetyl-CoA [nucleus] + leukotriene E4 [nucleus]
   Genes: MBOAT4

988. (No48)
   9.4162e-06 prot_Q5W0Z9 [extracellular] + pmet_HMR_1091 [nucleus] -> acetyl-CoA [nucleus] + leukotriene E4 [nucleus]
   Genes: ZDHHC20

989. (No49)
   9.4162e-06 prot_Q6ZPD8 [extracellular] + pmet_HMR_1091 [nucleus] -> acetyl-CoA [nucleus] + leukotriene E4 [nucleus]
   Genes: DGAT2L6

990. (No50)
   9.4162e-06 prot_Q8IYP9 [extracellular] + pmet_HMR_1091 [nucleus] -> acetyl-CoA [nucleus] + leukotriene E4 [nucleus]
   Genes: ZDHHC23

991. (No51)
   9.4162e-06 prot_Q86VE3 [extracellular] + pmet_HMR_1091 [nucleus] -> acetyl-CoA [nucleus] + leukotriene E4 [nucleus]
   Genes: SATL1

992. (No52)
   9.4162e-06 prot_Q8IUH5 [extracellular] + pmet_HMR_1091 [nucleus] -> acetyl-CoA [nucleus] + leukotriene E4 [nucleus]
   Genes: ZDHHC17

993. (No53)
   9.4162e-06 prot_Q9Y397 [extracellular] + pmet_HMR_1091 [nucleus] -> acetyl-CoA [nucleus] + leukotriene E4 [nucleus]
   Genes: ZDHHC9

994. (No54)
   9.4162e-06 prot_Q9H8X9 [extracellular] + pmet_HMR_1091 [nucleus] -> acetyl-CoA [nucleus] + leukotriene E4 [nucleus]
   Genes: ZDHHC11

995. (No55)
   9.4162e-06 prot_Q5SZD4 [extracellular] + pmet_HMR_1091 [nucleus] -> acetyl-CoA [nucleus] + leukotriene E4 [nucleus]
   Genes: GLYATL3

996. (No56)
   9.4162e-06 prot_Q9NUE0 [extracellular] + pmet_HMR_1091 [nucleus] -> acetyl-CoA [nucleus] + leukotriene E4 [nucleus]
   Genes: ZDHHC18

997. (No57)
   9.4162e-06 prot_P0C7U3 [extracellular] + pmet_HMR_1091 [nucleus] -> acetyl-CoA [nucleus] + leukotriene E4 [nucleus]
   Genes: ZDHHC11B

998. (No58)
   9.4162e-06 prot_Q93015 [extracellular] + pmet_HMR_1091 [nucleus] -> acetyl-CoA [nucleus] + leukotriene E4 [nucleus]
   Genes: NAA80

999. (arm)
   5,6-epoxytetraene + H2O + NADP+ -> pmet_HMR_1093  (cytosol)
   Genes: ALOX5 or ALOX12 or ENSG00000275565

1000. (No1)
   0.034722 prot_P09917 [extracellular] + pmet_HMR_1093 [cytosol] -> H+ [cytosol] + leukotriene A4 [cytosol] + NADPH [cytosol] + O2 [cytosol]
   Genes: ALOX5

1001. (reversible) (arm)
   H+ + leukotriene A4 + NADPH + O2 -> pmet_HMR_1093_REV  (cytosol)
   Genes: ALOX5 or ALOX12 or ENSG00000275565

1002. (reversible) (No1)
   0.034722 prot_P09917 [extracellular] + pmet_HMR_1093_REV [cytosol] -> 5,6-epoxytetraene [cytosol] + H2O [cytosol] + NADP+ [cytosol]
   Genes: ALOX5

1003. (reversible) (No2)
   2.1204e-05 prot_P18054 [extracellular] + pmet_HMR_1093_REV [cytosol] -> 5,6-epoxytetraene [cytosol] + H2O [cytosol] + NADP+ [cytosol]
   Genes: ALOX12

1004. (No2)
   6.0386e-06 prot_P18054 [extracellular] + pmet_HMR_1093 [cytosol] -> H+ [cytosol] + leukotriene A4 [cytosol] + NADPH [cytosol] + O2 [cytosol]
   Genes: ALOX12

1005. (No1)
   15-oxo-lipoxin A4 [cytosol] + H+ [cytosol] + NADH [cytosol] + 5.5556e-06 prot_P15428 [extracellular] -> lipoxin A4 [cytosol] + NAD+ [cytosol]
   Genes: HPGD

1006. (reversible) (No1)
   lipoxin A4 [cytosol] + NAD+ [cytosol] + 5.9102e-06 prot_P15428 [extracellular] -> 15-oxo-lipoxin A4 [cytosol] + H+ [cytosol] + NADH [cytosol]
   Genes: HPGD

1007. (reversible) (arm)
   15-oxo-lipoxin A4 + H+ + NADPH -> pmet_HMR_1098_REV  (cytosol)
   Genes: HSD17B14 or HSD3B7 or DHRS2 or HTATIP2 or ENSG00000112474 or RDH10 or MDH1B or RDH12 or CBR4 or CTBP1 or RDH13 or BDH2 or HSD11B1L or SDR9C7 or SDR16C5 or HSD11B2 or SDR42E2 or SDR42E1 or WWOX or AKR1C1 or ADH5 or AKR1B10 or HSD17B11 or AKR1C4 or HSD17B8 or ENSG00000225312 or AKR1B15 or ENSG00000228357 or ENSG00000228712 or ENSG00000232357 or RDH14

1008. (reversible) (No1)
   1.5518e-06 prot_Q9BPX1 [extracellular] + pmet_HMR_1098_REV [cytosol] -> 13,14-dihydro-15-oxo-lipoxin A4 [cytosol] + NADP+ [cytosol]
   Genes: HSD17B14

1009. (arm)
   13,14-dihydro-15-oxo-lipoxin A4 + NADP+ -> pmet_HMR_1098  (cytosol)
   Genes: HSD17B14 or HSD3B7 or DHRS2 or HTATIP2 or ENSG00000112474 or RDH10 or MDH1B or RDH12 or CBR4 or CTBP1 or RDH13 or BDH2 or HSD11B1L or SDR9C7 or SDR16C5 or HSD11B2 or SDR42E2 or SDR42E1 or WWOX or AKR1C1 or ADH5 or AKR1B10 or HSD17B11 or AKR1C4 or HSD17B8 or ENSG00000225312 or AKR1B15 or ENSG00000228357 or ENSG00000228712 or ENSG00000232357 or RDH14

1010. (No1)
   1.1067e-06 prot_Q9BPX1 [extracellular] + pmet_HMR_1098 [cytosol] -> 15-oxo-lipoxin A4 [cytosol] + H+ [cytosol] + NADPH [cytosol]
   Genes: HSD17B14

1011. (No2)
   0.0015753 prot_Q9H2F3 [extracellular] + pmet_HMR_1098 [cytosol] -> 15-oxo-lipoxin A4 [cytosol] + H+ [cytosol] + NADPH [cytosol]
   Genes: HSD3B7

1012. (No3)
   1.1067e-06 prot_Q13268 [extracellular] + pmet_HMR_1098 [cytosol] -> 15-oxo-lipoxin A4 [cytosol] + H+ [cytosol] + NADPH [cytosol]
   Genes: DHRS2

1013. (No4)
   1.1067e-06 prot_Q9BUP3 [extracellular] + pmet_HMR_1098 [cytosol] -> 15-oxo-lipoxin A4 [cytosol] + H+ [cytosol] + NADPH [cytosol]
   Genes: HTATIP2

1014. (No5)
   4.7893e-05 prot_Q92506 [extracellular] + pmet_HMR_1098 [cytosol] -> 15-oxo-lipoxin A4 [cytosol] + H+ [cytosol] + NADPH [cytosol]
   Genes: ENSG00000112474

1015. (No6)
   0.15432 prot_Q8IZV5 [extracellular] + pmet_HMR_1098 [cytosol] -> 15-oxo-lipoxin A4 [cytosol] + H+ [cytosol] + NADPH [cytosol]
   Genes: RDH10

1016. (No7)
   1.1067e-06 prot_Q5I0G3 [extracellular] + pmet_HMR_1098 [cytosol] -> 15-oxo-lipoxin A4 [cytosol] + H+ [cytosol] + NADPH [cytosol]
   Genes: MDH1B

1017. (No8)
   1.1067e-06 prot_Q96NR8 [extracellular] + pmet_HMR_1098 [cytosol] -> 15-oxo-lipoxin A4 [cytosol] + H+ [cytosol] + NADPH [cytosol]
   Genes: RDH12

1018. (No9)
   1.1067e-06 prot_Q8N4T8 [extracellular] + pmet_HMR_1098 [cytosol] -> 15-oxo-lipoxin A4 [cytosol] + H+ [cytosol] + NADPH [cytosol]
   Genes: CBR4

1019. (No10)
   1.1067e-06 prot_Q13363 [extracellular] + pmet_HMR_1098 [cytosol] -> 15-oxo-lipoxin A4 [cytosol] + H+ [cytosol] + NADPH [cytosol]
   Genes: CTBP1

1020. (No11)
   1.1067e-06 prot_Q8NBN7 [extracellular] + pmet_HMR_1098 [cytosol] -> 15-oxo-lipoxin A4 [cytosol] + H+ [cytosol] + NADPH [cytosol]
   Genes: RDH13

1021. (No12)
   0.00054825 prot_Q9BUT1 [extracellular] + pmet_HMR_1098 [cytosol] -> 15-oxo-lipoxin A4 [cytosol] + H+ [cytosol] + NADPH [cytosol]
   Genes: BDH2

1022. (No13)
   1.1067e-06 prot_Q7Z5J1 [extracellular] + pmet_HMR_1098 [cytosol] -> 15-oxo-lipoxin A4 [cytosol] + H+ [cytosol] + NADPH [cytosol]
   Genes: HSD11B1L

1023. (No14)
   1.1067e-06 prot_Q8NEX9 [extracellular] + pmet_HMR_1098 [cytosol] -> 15-oxo-lipoxin A4 [cytosol] + H+ [cytosol] + NADPH [cytosol]
   Genes: SDR9C7

1024. (No15)
   0.013889 prot_Q8N3Y7 [extracellular] + pmet_HMR_1098 [cytosol] -> 15-oxo-lipoxin A4 [cytosol] + H+ [cytosol] + NADPH [cytosol]
   Genes: SDR16C5

Subsystem: Leukotriene metabolism